One subsystem of Path2Models BMID000000141688, a genome-scale metabolic model of Mus musculus: 1 reaction and 2 genes.
The model assigns no subsystems; reactions are grouped by the KEGG pathway of their KEGG reaction, so a group may be only a fragment of its pathway. Arrows are two-way because the pipeline did not curate directions.

- H2O + dTDP-4-dehydro-6-deoxy-alpha-D-glucose <-> dTDP-alpha-D-glucose in the intracellular. dTDPglucose 4,6-hydro-lyase (EC 4.2.1.46), encoded by Tgds or MetaCyc_MGI_1923605_MONOMER.

Genes: Tgds, MetaCyc_MGI_1923605_MONOMER

Subsystem: Biosynthesis of vancomycin group antibiotics